One subsystem of SRR9275144.asm1 (Gibbons-Lab/2021_microbiome_course_data), a genome-scale metabolic model of an organism or community that the file does not name: 217 reactions and 72 genes (part 1 of 2).
The model file names no subsystems; reactions are grouped by the subsystem or pathway that their identifiers have in BiGG, VMH, KEGG or MetaCyc, so a group may be only a fragment of its pathway.

1. 1,2 diacylglycerol transport via flipping (periplasm to cytoplasm, n-C12:0)
   1,2-Diacyl-sn-glycerol (didodecanoyl, n-C12:0) [periplasm] => 1,2-Diacyl-sn-glycerol (didodecanoyl, n-C12:0) [cytosol]
   MetaNetX MNXR94675

2. 1,2 diacylglycerol transport via flipping (periplasm to cytoplasm, n-C14:0)
   1,2-Diacyl-sn-glycerol (ditetradecanoyl, n-C14:0) [periplasm] => 1,2-Diacyl-sn-glycerol (ditetradecanoyl, n-C14:0) [cytosol]
   MetaNetX MNXR94676

3. 1,2 diacylglycerol transport via flipping (periplasm to cytoplasm, n-C14:1)
   1,2-Diacyl-sn-glycerol (ditetradec-7-enoyl, n-C14:1) [periplasm] => 1,2-Diacyl-sn-glycerol (ditetradec-7-enoyl, n-C14:1) [cytosol]
   MetaNetX MNXR94677

4. 1,2 diacylglycerol transport via flipping (periplasm to cytoplasm, n-C16:0)
   1,2-Diacyl-sn-glycerol (dihexadecanoyl, n-C16:0) [periplasm] => 1,2-Diacyl-sn-glycerol (dihexadecanoyl, n-C16:0) [cytosol]
   MetaNetX MNXR94678

5. 1,2 diacylglycerol transport via flipping (periplasm to cytoplasm, n-C16:1)
   1,2-Diacyl-sn-glycerol (dihexadec-9-enoyl, n-C16:1) [periplasm] => 1,2-Diacyl-sn-glycerol (dihexadec-9-enoyl, n-C16:1) [cytosol]
   MetaNetX MNXR94679

6. 1,2 diacylglycerol transport via flipping (periplasm to cytoplasm, n-C18:0)
   1,2-Diacyl-sn-glycerol (dioctadecanoyl, n-C18:0) [periplasm] => 1,2-Diacyl-sn-glycerol (dioctadecanoyl, n-C18:0) [cytosol]
   MetaNetX MNXR94680

7. 1,2 diacylglycerol transport via flipping (periplasm to cytoplasm, n-C18:1)
   1,2-Diacyl-sn-glycerol (dioctadec-11-enoyl, n-C18:1) [periplasm] => 1,2-Diacyl-sn-glycerol (dioctadec-11-enoyl, n-C18:1) [cytosol]
   MetaNetX MNXR94681

8. 2 5 diketo D gluconate transport via proton symport  reversible  periplasm
   2,5-diketo-D-gluconate [periplasm] + H+ [periplasm] => 2,5-diketo-D-gluconate [cytosol] + H+ [cytosol]

9. 2-Acyl-sn-glycero-3-phosphatidate (n-C14:1) transporter via facilitated diffusion (periplasm)
   2-tetradec-7-enoyl-sn-glycerol 3-phosphate [periplasm] => 2-tetradec-7-enoyl-sn-glycerol 3-phosphate [cytosol]
   MetaNetX MNXR94745

10. 2-Acyl-sn-glycero-3-phosphoethanolamine (n-C12:0) transporter via facilitated diffusion (periplasm)
   2-Acyl-sn-glycero-3-phosphoethanolamine (n-C12:0) [periplasm] => 2-Acyl-sn-glycero-3-phosphoethanolamine (n-C12:0) [cytosol]
   MetaNetX MNXR94750

11. 2-Acyl-sn-glycero-3-phosphoethanolamine (n-C14:0) transporter via facilitated diffusion (periplasm)
   2-Acyl-sn-glycero-3-phosphoethanolamine (n-C14:0) [periplasm] => 2-Acyl-sn-glycero-3-phosphoethanolamine (n-C14:0) [cytosol]
   MetaNetX MNXR94751

12. 2-Acyl-sn-glycero-3-phosphoethanolamine (n-C14:1) transporter via facilitated diffusion (periplasm)
   2-Acyl-sn-glycero-3-phosphoethanolamine (n-C14:1) [periplasm] => 2-Acyl-sn-glycero-3-phosphoethanolamine (n-C14:1) [cytosol]
   MetaNetX MNXR94752

13. 2-Acyl-sn-glycero-3-phosphoethanolamine (n-C16:1) transporter via facilitated diffusion (periplasm)
   2-Acyl-sn-glycero-3-phosphoethanolamine (n-C16:1) [periplasm] => 2-Acyl-sn-glycero-3-phosphoethanolamine (n-C16:1) [cytosol]
   MetaNetX MNXR94754

14. 2-Acyl-sn-glycero-3-phosphoethanolamine (n-C18:1) transporter via facilitated diffusion (periplasm)
   2-Acyl-sn-glycero-3-phosphoethanolamine (n-C18:1) [periplasm] => 2-Acyl-sn-glycero-3-phosphoethanolamine (n-C18:1) [cytosol]
   MetaNetX MNXR94756

15. 2-Acyl-sn-glycero-3-phosphoglycerol (n-C12:0) transporter via facilitated diffusion (periplasm)
   2-Acyl-sn-glycero-3-phosphoglycerol (n-C12:0) [periplasm] => 2-Acyl-sn-glycero-3-phosphoglycerol (n-C12:0) [cytosol]
   MetaNetX MNXR94764

16. 2-Acyl-sn-glycero-3-phosphoglycerol (n-C14:0) transporter via facilitated diffusion (periplasm)
   2-Acyl-sn-glycero-3-phosphoglycerol (n-C14:0) [periplasm] => 2-Acyl-sn-glycero-3-phosphoglycerol (n-C14:0) [cytosol]
   MetaNetX MNXR94765

17. 2-Acyl-sn-glycero-3-phosphoglycerol (n-C14:1) transporter via facilitated diffusion (periplasm)
   2-Acyl-sn-glycero-3-phosphoglycerol (n-C14:1) [periplasm] => 2-Acyl-sn-glycero-3-phosphoglycerol (n-C14:1) [cytosol]
   MetaNetX MNXR94766

18. 2-Acyl-sn-glycero-3-phosphoglycerol (n-C16:0) transporter via facilitated diffusion (periplasm)
   2-Acyl-sn-glycero-3-phosphoglycerol (n-C16:0) [periplasm] => 2-Acyl-sn-glycero-3-phosphoglycerol (n-C16:0) [cytosol]
   MetaNetX MNXR94767

19. 2-Acyl-sn-glycero-3-phosphoglycerol (n-C16:1) transporter via facilitated diffusion (periplasm)
   2-Acyl-sn-glycero-3-phosphoglycerol (n-C16:1) [periplasm] => 2-Acyl-sn-glycero-3-phosphoglycerol (n-C16:1) [cytosol]
   MetaNetX MNXR94768

20. 2-Acyl-sn-glycero-3-phosphoglycerol (n-C18:0) transporter via facilitated diffusion (periplasm)
   2-Acyl-sn-glycero-3-phosphoglycerol (n-C18:0) [periplasm] => 2-Acyl-sn-glycero-3-phosphoglycerol (n-C18:0) [cytosol]
   MetaNetX MNXR94769

21. 2-Acyl-sn-glycero-3-phosphoglycerol (n-C18:1) transporter via facilitated diffusion (periplasm)
   2-Acyl-sn-glycero-3-phosphoglycerol (n-C18:1) [periplasm] => 2-Acyl-sn-glycero-3-phosphoglycerol (n-C18:1) [cytosol]
   MetaNetX MNXR94770

22. 2 ketogluconate transporter
   2-Dehydro-D-gluconate [periplasm] + H+ [periplasm] => 2-Dehydro-D-gluconate [cytosol] + H+ [cytosol]
   MetaNetX MNXR94790

23. 4-hydroxybenzoate transport out via antiporter
   4-Hydroxybenzoate [cytosol] + H+ [periplasm] => 4-Hydroxybenzoate [periplasm] + H+ [cytosol]
   Genes: k141_63_57

24. 4 Oxopentanoate transport via Na symport
   4 Oxopentanoate [periplasm] + Sodium [periplasm] => 4 Oxopentanoate [cytosol] + Sodium [cytosol]

25. Acetaldehyde reversible transport (periplasm)
   Acetaldehyde [periplasm] <=> Acetaldehyde [cytosol]
   Genes: none (spontaneous)
   MetaNetX MNXR95212

26. N-Acetyl-D-glucosamine transport via PEP:Pyr PTS  (periplasm)
   N-Acetyl-D-glucosamine [periplasm] + Phosphoenolpyruvate [cytosol] => N-Acetyl-D-glucosamine 6-phosphate [cytosol] + Pyruvate [cytosol]
   Genes: k141_91_54
   MetaNetX MNXR95253

27. Acetate reversible transport via proton symport (periplasm)
   Acetate [periplasm] + H+ [periplasm] => Acetate [cytosol] + H+ [cytosol]
   MetaNetX MNXR95429

28. Adenine transport via proton symport (reversible) (periplasm)
   Adenine [periplasm] + H+ [periplasm] => Adenine [cytosol] + H+ [cytosol]
   Genes: k141_107_68
   Rhea 28719, 28720; MetaNetX MNXR95446

29. Adenosine transport in via proton symport (periplasm)
   Adenosine [periplasm] + H+ [periplasm] => Adenosine [cytosol] + H+ [cytosol]
   Genes: k141_129_22
   Rhea 29987, 29988; MetaNetX MNXR95461

30. AEP transport via ABC system periplasm
   2-Aminoethylphosphonate [periplasm] + ATP [cytosol] + H2O [cytosol] => 2-Aminoethylphosphonate [cytosol] + ADP [cytosol] + H+ [cytosol] + Phosphate [cytosol]
   Genes: k141_57_6
   Rhea 32775, 32776; MetaNetX MNXR95498

31. L-alanine transport via ABC system (periplasm)
   L-Alanine [periplasm] + ATP [cytosol] + H2O [cytosol] => ADP [cytosol] + L-Alanine [cytosol] + H+ [cytosol] + Phosphate [cytosol]
   Genes: k141_57_8 or (k141_23_102 and k141_57_8)
   MetaNetX MNXR95703

32. L-alanine transport in via sodium symport (periplasm)
   L-Alanine [periplasm] + Sodium [periplasm] => L-Alanine [cytosol] + Sodium [cytosol]
   Genes: k141_73_71
   Rhea 29283, 29284; MetaNetX MNXR95692

33. Ampicilin transport  periplasm
   Ampicillin [periplasm] => Ampicillin [cytosol]

34. L-arginine transport via ABC system (periplasm), EC 3.6.3.21
   L-Arginine [periplasm] + ATP [cytosol] + H2O [cytosol] => ADP [cytosol] + L-Arginine [cytosol] + H+ [cytosol] + Phosphate [cytosol]
   Genes: k141_129_26 or k141_50_166 or k141_57_6
   Rhea 29879, 29880; MetaNetX MNXR95952

35. Arsenate reversible transport via symport (periplasm)
   Arsenate [periplasm] + H+ [periplasm] => Arsenate [cytosol] + H+ [cytosol]
   Genes: k141_130_91
   MetaNetX MNXR96074

36. L-aspartate transport via ABC system (periplasm), EC 3.6.3.21
   L-Aspartate [periplasm] + ATP [cytosol] + H2O [cytosol] => ADP [cytosol] + L-Aspartate [cytosol] + H+ [cytosol] + Phosphate [cytosol]
   Genes: k141_23_102 or k141_50_166 or k141_57_6
   Rhea 29039, 29040; MetaNetX MNXR96103

37. L-aspartate uptake via facillitated diffusion
   L-Aspartate [periplasm] <=> L-Aspartate [cytosol]
   Genes: k141_53_256

38. Succinate:aspartate antiporter (periplasm)
   L-Aspartate [periplasm] + Succinate [cytosol] <=> L-Aspartate [cytosol] + Succinate [periplasm]
   Genes: k141_130_171
   Rhea 29343, 29344; MetaNetX MNXR104611

39. Succinate transport via diffusion in (periplasm)
   Succinate [periplasm] <=> Succinate [cytosol]
   Genes: k141_53_256

40. Succinate:fumarate antiporter (periplasm)
   Fumarate [periplasm] + Succinate [cytosol] <=> Fumarate [cytosol] + Succinate [periplasm]
   Genes: k141_130_171
   Rhea 29323, 29324; MetaNetX MNXR104633

41. Fumarate transport via diffusion in (periplasm)
   Fumarate [periplasm] <=> Fumarate [cytosol]
   Genes: k141_53_256

42. Succintate transport via proton symport (3 H) (periplasm)
   3 H+ [periplasm] + Succinate [periplasm] => 3 H+ [cytosol] + Succinate [cytosol]
   Genes: k141_130_171
   MetaNetX MNXR104621

43. Succinate:malate antiporter (periplasm)
   L-Malate [periplasm] + Succinate [cytosol] <=> L-Malate [cytosol] + Succinate [periplasm]
   Genes: k141_130_171
   Rhea 29327, 29328; MetaNetX MNXR97456

44. Succinate:D-tartrate antiporter (periplasm)
   Succinate [cytosol] + D-tartrate [periplasm] <=> Succinate [periplasm] + D-tartrate [cytosol]
   Genes: k141_130_171
   Rhea 34763, 34764; MetaNetX MNXR104642

45. D Tartrate facilitated transport periplasm
   D-tartrate [periplasm] <=> D-tartrate [cytosol]
   Genes: k141_57_26
   Rhea 35199, 35200; MetaNetX MNXR104722

46. L-asparate transport via proton symport (3 H) (periplasm)
   L-Aspartate [periplasm] + 3 H+ [periplasm] => L-Aspartate [cytosol] + 3 H+ [cytosol]
   Genes: k141_130_171
   MetaNetX MNXR96105

47. Butyrate transport via proton symport, reversible (periplasm)
   Butyrate (n-C4:0) [periplasm] + H+ [periplasm] => Butyrate (n-C4:0) [cytosol] + H+ [cytosol]
   MetaNetX MNXR96353

48. Benzoate transport in via proton symport (periplasm)
   Benzoate [periplasm] + H+ [periplasm] => Benzoate [cytosol] + H+ [cytosol]
   MetaNetX MNXR96371

49. Calcium transport via ABC system (periplasm), EC 3.6.3.8
   ATP [cytosol] + Calcium [periplasm] + H2O [cytosol] => ADP [cytosol] + Calcium [cytosol] + H+ [cytosol] + Phosphate [cytosol]
   Genes: k141_26_120
   Rhea 18105, 18106; MetaNetX MNXR96434

50. L-Cysteinylglycine (Cys-Gly) transport via ABC system (periplasm)
   ATP [cytosol] + Cys Gly [periplasm] + H2O [cytosol] => ADP [cytosol] + Cys Gly [cytosol] + H+ [cytosol] + Phosphate [cytosol]
   MetaNetX MNXR96656

51. Choline transport via ABC system (periplasm)
   ATP [cytosol] + Choline [periplasm] + H2O [cytosol] => ADP [cytosol] + Choline [cytosol] + H+ [cytosol] + Phosphate [cytosol]
   Genes: k141_23_42 or (k141_23_42 and k141_23_43)
   Rhea 38715, 38716; MetaNetX MNXR96691

52. Chloramphenicol transport via diffusion  periplasm to cytosol
   Chloramphenicol [periplasm] => Chloramphenicol [cytosol]

53. CO2 transporter via diffusion (periplasm)
   CO2 [periplasm] <=> CO2 [cytosol]
   Genes: none (spontaneous)
   MetaNetX MNXR96810

54. L-carnitine transport via ABC system (periplasm)
   ATP [cytosol] + L-Carnitine [periplasm] + H2O [cytosol] => ADP [cytosol] + L-Carnitine [cytosol] + H+ [cytosol] + Phosphate [cytosol]
   Genes: k141_23_42 or (k141_23_42 and k141_23_43)
   Rhea 38719, 38720; MetaNetX MNXR96905

55. Crotonobetaine transport via ABC system (periplasm)
   ATP [cytosol] + Crotonobetaine [periplasm] + H2O [cytosol] => ADP [cytosol] + Crotonobetaine [cytosol] + H+ [cytosol] + Phosphate [cytosol]
   Genes: k141_23_42 and k141_23_43
   MetaNetX MNXR96938

56. Cronobetaine outward transport (H+ antiport)
   Crotonobetaine [periplasm] + H+ [periplasm] <=> Crotonobetaine [cytosol] + H+ [cytosol]
   MetaNetX MNXR96939

57. Copper transport via ABC system (periplasm), EC 3.6.3.4
   ATP [cytosol] + Copper [periplasm] + H2O [cytosol] => ADP [cytosol] + Copper [cytosol] + H+ [cytosol] + Phosphate [cytosol]
   Genes: k141_40_71 or k141_53_219
   Rhea 10376, 10377; MetaNetX MNXR96952

58. Cytidine transport in via proton symport (periplasm)
   Cytidine [periplasm] + H+ [periplasm] => Cytidine [cytosol] + H+ [cytosol]
   Genes: k141_129_22
   Rhea 29983, 29984; MetaNetX MNXR97044

59. Co transport via diffusion (periplasm to cytosol)
   Carbon monoxide [periplasm] <=> Carbon monoxide [cytosol]
   Genes: none (spontaneous)
   MetaNetX MNXR96863

60. Deoxyadenosine transport in via proton symport (periplasm)
   Deoxyadenosine [periplasm] + H+ [periplasm] => Deoxyadenosine [cytosol] + H+ [cytosol]
   Genes: k141_129_22
   Rhea 29979, 29980; MetaNetX MNXR97080

61. D-alanine transport via ABC peptide transporter
   D-Alanine [periplasm] + ATP [cytosol] + H2O [cytosol] => ADP [cytosol] + D-Alanine [cytosol] + H+ [cytosol] + Phosphate [cytosol]
   Genes: k141_73_19

62. Deoxycytidine transport in via proton symport (periplasm)
   Deoxycytidine [periplasm] + H+ [periplasm] => Deoxycytidine [cytosol] + H+ [cytosol]
   Genes: k141_129_22
   Rhea 29975, 29976; MetaNetX MNXR97209

63. Deoxyguanosine transport in via proton symport (periplasm)
   Deoxyguanosine [periplasm] + H+ [periplasm] => Deoxyguanosine [cytosol] + H+ [cytosol]
   Genes: k141_129_22
   MetaNetX MNXR97325

64. Deoxyinosine transport in via proton symport (periplasm)
   Deoxyinosine [periplasm] + H+ [periplasm] => Deoxyinosine [cytosol] + H+ [cytosol]
   Genes: k141_129_22
   Rhea 29971, 29972; MetaNetX MNXR97465

65. Deoxy D ribose transport via proton symport periplasm
   Deoxyribose [periplasm] + H+ [periplasm] => Deoxyribose [cytosol] + H+ [cytosol]
   Genes: k141_47_31
   MetaNetX MNXR97784

66. Deoxyuridine transport in via proton symport (periplasm)
   Deoxyuridine [periplasm] + H+ [periplasm] => Deoxyuridine [cytosol] + H+ [cytosol]
   Genes: k141_129_22
   Rhea 29967, 29968; MetaNetX MNXR97820

67. 1-deoxy-d-xyluose transport
   1-deoxy-D-xylulose [periplasm] + H+ [periplasm] => 1-deoxy-D-xylulose [cytosol] + H+ [cytosol]
   MetaNetX MNXR97834

68. D-lactate transport via proton symport (periplasm)
   H+ [periplasm] + D-Lactate [periplasm] => H+ [cytosol] + D-Lactate [cytosol]
   Genes: k141_130_96
   MetaNetX MNXR97838

69. Ethanolamine transport in via proton symport
   Ethanolamine [periplasm] + H+ [periplasm] => Ethanolamine [cytosol] + H+ [cytosol]
   Genes: k141_56_180
   MetaNetX MNXR97975

70. Ethanol reversible transport via diffusion (periplasm)
   Ethanol [periplasm] <=> Ethanol [cytosol]
   Genes: none (spontaneous)
   Rhea 35267, 35268; MetaNetX MNXR97980

71. Fatty-acid--CoA ligase (isovalerate transport via vectoral Co-A coupling)
   3-Methylbutanoic acid [periplasm] + ATP [cytosol] + Coenzyme A [cytosol] + H+ [periplasm] => AMP [cytosol] + H+ [cytosol] + Isovaleryl-CoA [cytosol] + Diphosphate [cytosol]
   MetaNetX MNXR99202

72. Fatty-acid--CoA ligase (pentanoate / valerate transport via vectoral Co-A coupling)
   ATP [cytosol] + Coenzyme A [cytosol] + H+ [periplasm] + Pentanoate [periplasm] => AMP [cytosol] + H+ [cytosol] + Diphosphate [cytosol] + Pentanoyl-CoA [cytosol]
   Genes: k141_118_16 or k141_130_104
   MetaNetX MNXR99203

73. Formaldehyde transport via diffusion (periplasm)
   Formaldehyde [periplasm] <=> Formaldehyde [cytosol]
   Genes: none (spontaneous)
   MetaNetX MNXR99238

74. Iron (III) transport via ABC system (GTP) (periplasm)
   Iron (Fe3+) [periplasm] + GTP [cytosol] + H2O [cytosol] => Iron (Fe3+) [cytosol] + GDP [cytosol] + H+ [cytosol] + Phosphate [cytosol]
   Genes: k141_79_72
   MetaNetX MNXR99513

75. Enterochelin transport2 via ABC system periplasm
   ATP [cytosol] + Enterochelin [cytosol] + H2O [cytosol] => ADP [cytosol] + Enterochelin [periplasm] + H+ [cytosol] + Phosphate [cytosol]
   Genes: k141_53_185
   MetaNetX MNXR99542

76. Fructose transport via PEP:Pyr PTS (f6p generating) (periplasm)
   D-Fructose [periplasm] + Phosphoenolpyruvate [cytosol] => D-Fructose 6-phosphate [cytosol] + Pyruvate [cytosol]
   Genes: k141_91_54
   MetaNetX MNXR99662

77. D-fructose transport via PEP:Pyr PTS (periplasm)
   D-Fructose [periplasm] + Phosphoenolpyruvate [cytosol] => D-Fructose 1-phosphate [cytosol] + Pyruvate [cytosol]
   Genes: k141_91_54
   MetaNetX MNXR99661

78. L-fucose transport via proton symport (periplasm)
   L-Fucose [periplasm] + H+ [periplasm] => L-Fucose [cytosol] + H+ [cytosol]
   Genes: k141_59_11
   MetaNetX MNXR99703

79. Fumarate transport via proton symport (3 H) (periplasm)
   Fumarate [periplasm] + 3 H+ [periplasm] => Fumarate [cytosol] + 3 H+ [cytosol]
   Genes: k141_130_171
   MetaNetX MNXR99712

80. D-galactarte transport via proton symport, reversible (periplasm)
   D-Galactarate [periplasm] + H+ [periplasm] => D-Galactarate [cytosol] + H+ [cytosol]
   Genes: k141_15_3
   MetaNetX MNXR99962

81. D-galactose transport via ABC system (periplasm), EC 3.6.3.17
   ATP [cytosol] + D-Galactose [periplasm] + H2O [cytosol] => ADP [cytosol] + D-Galactose [cytosol] + H+ [cytosol] + Phosphate [cytosol]
   Genes: k141_88_11
   MetaNetX MNXR100023

82. D-glucose transport via ABC system (periplasm), EC 3.6.3.17
   ATP [cytosol] + D-Glucose [periplasm] + H2O [cytosol] => ADP [cytosol] + D-Glucose [cytosol] + H+ [cytosol] + Phosphate [cytosol]
   Genes: k141_129_26 or k141_88_11
   MetaNetX MNXR100236

83. D-glucose transport via PEP:Pyr PTS (periplasm)
   D-Glucose [periplasm] + Phosphoenolpyruvate [cytosol] => D-Glucose 6-phosphate [cytosol] + Pyruvate [cytosol]
   Genes: k141_91_54
   MetaNetX MNXR100237

84. D-glucose transport in via proton symport (periplasm)
   D-Glucose [periplasm] + H+ [periplasm] => D-Glucose [cytosol] + H+ [cytosol]
   Genes: k141_15_47
   MetaNetX MNXR100238

85. L-glutamine transport via ABC system (periplasm), EC 3.6.3.21
   ATP [cytosol] + L-Glutamine [periplasm] + H2O [cytosol] => ADP [cytosol] + L-Glutamine [cytosol] + H+ [cytosol] + Phosphate [cytosol]
   Genes: k141_50_166 or k141_72_48
   Rhea 29895, 29896; MetaNetX MNXR100258

86. 4-aminobutyrate/glutamate antiport (periplasm)
   4-Aminobutanoate [cytosol] + L-Glutamate [periplasm] <=> 4-Aminobutanoate [periplasm] + L-Glutamate [cytosol]
   Genes: k141_50_121
   Rhea 28919, 28920; MetaNetX MNXR100276

87. L-glutamate transport via ABC system (periplasm), EC 3.6.3.21
   ATP [cytosol] + L-Glutamate [periplasm] + H2O [cytosol] => ADP [cytosol] + L-Glutamate [cytosol] + H+ [cytosol] + Phosphate [cytosol]
   Genes: k141_23_102 or k141_50_166 or k141_57_6
   Rhea 29035, 29036; MetaNetX MNXR100299

88. Glycerol-3-phosphate : phosphate antiporter (periplasm)
   Glycerol 3-phosphate [periplasm] + Phosphate [cytosol] => Glycerol 3-phosphate [cytosol] + Phosphate [periplasm]
   Rhea 29015, 29016; MetaNetX MNXR100321

89. Glycolate transport via proton symport, reversible (periplasm)
   Glycolate [periplasm] + H+ [periplasm] => Glycolate [cytosol] + H+ [cytosol]
   Genes: k141_130_96
   Rhea 29411, 29412; MetaNetX MNXR100334

90. Glycerol transport via channel (periplasm)
   Glycerol [cytosol] <=> Glycerol [periplasm]
   Genes: none (spontaneous)
   Rhea 29675, 29676; MetaNetX MNXR100343

91. Glycine transport in via sodium symport (periplasm)
   Glycine [periplasm] + Sodium [periplasm] => Glycine [cytosol] + Sodium [cytosol]
   Genes: k141_73_71
   MetaNetX MNXR100351

92. Guanosine transport in via proton symport (periplasm)
   Guanosine [periplasm] + H+ [periplasm] => Guanosine [cytosol] + H+ [cytosol]
   Genes: k141_129_22
   MetaNetX MNXR100434

93. Glutathione export via ABC system (cytoplasm to periplasm)
   ATP [cytosol] + Reduced glutathione [cytosol] + H2O [cytosol] => ADP [cytosol] + Reduced glutathione [periplasm] + H+ [cytosol] + Phosphate [cytosol]
   Genes: k141_12_61 or k141_53_185 or (k141_113_22 and k141_12_61) or (k141_12_61 and k141_53_185)
   Rhea 29787, 29788; MetaNetX MNXR100447

94. Guanine transport in via proton symport (periplasm)
   Guanine [periplasm] + H+ [periplasm] => Guanine [cytosol] + H+ [cytosol]
   Genes: k141_107_68
   MetaNetX MNXR100466

95. Guanine transport via diffusion (periplasm)
   Guanine [periplasm] <=> Guanine [cytosol]
   Genes: k141_107_68
   MetaNetX MNXR100465

96. H2O transport via diffusion (periplasm)
   H2O [periplasm] <=> H2O [cytosol]
   Genes: none (spontaneous)
   Rhea 29667, 29668; MetaNetX MNXR98641

97. Hydrogen transport diffusion (periplasm)
   Hydrogen [periplasm] <=> Hydrogen [cytosol]
   Genes: none (spontaneous)
   MetaNetX MNXR100495

98. Mercury  Hg2  transport via diffusion  periplasm to cytoplasm
   Mercury charged 2 [periplasm] => Mercury charged 2 [cytosol]

99. L-histidine transport via ABC system (periplasm), EC 3.6.3.21
   ATP [cytosol] + H2O [cytosol] + L-Histidine [periplasm] => ADP [cytosol] + H+ [cytosol] + L-Histidine [cytosol] + Phosphate [cytosol]
   Genes: k141_57_6 or k141_57_8
   Rhea 29891, 29892; MetaNetX MNXR100644

100. L-isoleucine transport via ABC system (periplasm)
   ATP [cytosol] + H2O [cytosol] + L-Isoleucine [periplasm] => ADP [cytosol] + H+ [cytosol] + L-Isoleucine [cytosol] + Phosphate [cytosol]
   Genes: k141_57_6 or k141_57_8 or k141_73_19 or (k141_23_102 and k141_57_8) or (k141_50_44 and k141_57_8)
   Rhea 29819, 29820; MetaNetX MNXR100821

101. Indole transport via proton symport, irreversible (periplasm)
   H+ [periplasm] + Indole [periplasm] => H+ [cytosol] + Indole [cytosol]
   Genes: k141_0_23 or (k141_0_23 and k141_98_11)
   Rhea 29227, 29228; MetaNetX MNXR100835

102. Inosine transport in via proton symport (periplasm)
   H+ [periplasm] + Inosine [periplasm] => H+ [cytosol] + Inosine [cytosol]
   Genes: k141_129_22
   Rhea 29963, 29964; MetaNetX MNXR100850

103. L-alanyl-L-glutamate transport in via proton symport (periplasm)
   L-alanine-L-glutamate [periplasm] + H+ [periplasm] => L-alanine-L-glutamate [cytosol] + H+ [cytosol]
   Rhea 35131, 35132; MetaNetX MNXR101006

104. L-leucine transport via ABC system (periplasm)
   ATP [cytosol] + H2O [cytosol] + L-Leucine [periplasm] => ADP [cytosol] + H+ [cytosol] + L-Leucine [cytosol] + Phosphate [cytosol]
   Genes: k141_57_6 or k141_57_8 or k141_73_19 or (k141_23_102 and k141_57_8) or (k141_50_44 and k141_57_8)
   Rhea 29807, 29808; MetaNetX MNXR101054

105. L-Lyxose transport via proton symport (periplasm)
   H+ [periplasm] + L-Lyxose [periplasm] => H+ [cytosol] + L-Lyxose [cytosol]
   Genes: k141_118_39
   MetaNetX MNXR101271

106. L-lactate reversible transport via proton symport (periplasm)
   H+ [periplasm] + L-Lactate [periplasm] => H+ [cytosol] + L-Lactate [cytosol]
   Genes: k141_130_96
   Rhea 29415, 29416; MetaNetX MNXR101277

107. Maltose transport via PEP:Pyr PTS (periplasm)
   Maltose [periplasm] + Phosphoenolpyruvate [cytosol] => Maltose 6'-phosphate [cytosol] + Pyruvate [cytosol]
   Genes: k141_91_54
   MetaNetX MNXR101363

108. Malate transport via proton symport (3 H) (periplasm)
   3 H+ [periplasm] + L-Malate [periplasm] => 3 H+ [cytosol] + L-Malate [cytosol]
   Genes: k141_130_171
   MetaNetX MNXR101371

109. D-mannose transport via PEP:Pyr PTS (periplasm)
   D-Mannose [periplasm] + Phosphoenolpyruvate [cytosol] => D-Mannose 6-phosphate [cytosol] + Pyruvate [cytosol]
   Genes: k141_91_54
   MetaNetX MNXR101401

110. Melibiose transport in via symport (periplasm)
   H+ [periplasm] + Melibiose [periplasm] => H+ [cytosol] + Melibiose [cytosol]
   Genes: k141_75_8
   MetaNetX MNXR138587

111. Methanol reversible transport via diffusion (periplasm)
   Methanol [periplasm] <=> Methanol [cytosol]
   Genes: none (spontaneous)
   Rhea 34871, 34872; MetaNetX MNXR101464

112. 1-O-methyl-Beta-D-glucuronate transport via proton symport (periplasm)
   H+ [periplasm] + 1-O-methyl-Beta-D-glucuronate [periplasm] => H+ [cytosol] + 1-O-methyl-Beta-D-glucuronate [cytosol]
   Genes: k141_75_8

113. L-methionine transport via ABC system (periplasm)
   ATP [cytosol] + H2O [cytosol] + L-Methionine [periplasm] => ADP [cytosol] + H+ [cytosol] + L-Methionine [cytosol] + Phosphate [cytosol]
   Genes: k141_30_33 or k141_49_10 or k141_57_6 or k141_72_39 or (k141_49_10 and k141_86_14) or (k141_49_10 and k141_86_15) or (k141_72_39 and k141_86_14)
   Rhea 29779, 29780; MetaNetX MNXR101489

114. Magnesium transport in via proton symport (periplasm)
   H+ [periplasm] + Magnesium [periplasm] => H+ [cytosol] + Magnesium [cytosol]
   Genes: k141_130_86
   MetaNetX MNXR101553

115. Methanesulfonate transport via ABC system (periplasm)
   ATP [cytosol] + H2O [cytosol] + Methanesulfonate [periplasm] => ADP [cytosol] + H+ [cytosol] + Methanesulfonate [cytosol] + Phosphate [cytosol]
   Genes: k141_130_167
   MetaNetX MNXR101741

116. Passive diffusion
   M-Xylene [periplasm] <=> M-Xylene [cytosol]
   MetaNetX MNXR101794

117. Nitrogen exchange, diffusion (periplasm)
   Nitrogen [periplasm] <=> Nitrogen [cytosol]
   MetaNetX MNXR101799

118. Ammonia transport out via proton antiport
   H+ [periplasm] + Ammonium [cytosol] => H+ [cytosol] + Ammonium [periplasm]
   Genes: k141_130_127

Subsystem: Transport, Inner Membrane